Phenylalanine metabolism in Roseobacter litoralis (strain ATCC 49566 / DSM 6996 / JCM 21268 / NBRC 15278 / OCh 149)
Subsystem of Path2Models BMID000000141120, a genome-scale metabolic model of Roseobacter litoralis (strain ATCC 49566 / DSM 6996 / JCM 21268 / NBRC 15278 / OCh 149). It holds 24 reactions and 37 genes.
The model assigns no subsystems; reactions are grouped by the KEGG pathway of their KEGG reaction, so a group may be only a fragment of its pathway. Arrows are two-way because the pipeline did not curate directions.

- 2-oxoglutarate + L-phenylalanine ⇌ keto-phenylpyruvate + L-glutamate in the intracellular. L-Phenylalanine:2-oxoglutarate aminotransferase (EC 2.6.1.1, 2.6.1.24, 2.6.1.42, 2.6.1.5, 2.6.1.57, 2.6.1.58, 2.6.1.60, 2.6.1.7, 2.6.1.9), encoded by RLO149_c001460 or RLO149_c027470 or RLO149_c029680 or RLO149_c005390 or MetaCyc_GJEH_146_MONOMER or MetaCyc_GJEH_539_MONOMER or MetaCyc_GJEH_2394_MONOMER.
- CO(2) + (2-hydroxyphenyl)acetate ⇌ keto-phenylpyruvate + dioxygen in the intracellular. Phenylpyruvate:oxygen oxidoreductase (hydroxylating,decarboxylating) (EC 1.13.11.27), encoded by RLO149_c028900 or MetaCyc_GJEH_2874_MONOMER.
- H(+) + NADH(2-) + 3-coumarate + dioxygen ⇌ 2,3-dihydroxy-trans-cinnamate + H2O + NAD(+) in the intracellular. (2E)-3-(3-hydroxyphenyl)prop-2-enoate,NADH:oxygen oxidoreductase (2-hydroxylating) (EC 1.14.13.127), encoded by RLO149_c034870.
- H2O + NAD(+) + 3-(2,3-dihydroxyphenyl)propanoate ⇌ H(+) + NADH(2-) + 3-(3-hydroxyphenyl)propanoate + dioxygen in the intracellular. 3-(3-hydroxyphenyl)propanoate,NADH:oxygen oxidoreductase (2-hydroxylating) (EC 1.14.13.127), encoded by RLO149_c034870.
- H(+) + NADH(2-) + 3-oxoadipyl-CoA(5-) ⇌ 3-hydroxyadipyl-CoA + NAD(+) in the intracellular. (S)-3-hydroxyacyl-CoA:NAD+ oxidoreductase (EC 1.1.1.157, 1.1.1.35), encoded by RLO149_c034010 or RLO149_c004640 or MetaCyc_GJEH_2022_MONOMER or MetaCyc_GJEH_4291_MONOMER or MetaCyc_GJEH_464_MONOMER or MetaCyc_GJEH_2360_MONOMER.
- H2O + 2,3-didehydroadipoyl-CoA ⇌ 3-hydroxyadipyl-CoA in the intracellular. (3S)-3-hydroxyacyl-CoA hydro-lyase (EC 4.2.1.17), encoded by RLO149_c004640.
- H2O + NAD(+) + L-phenylalanine ⇌ H(+) + NADH(2-) + NH4(+) + keto-phenylpyruvate in the intracellular. L-phenylalanine:NAD+ oxidoreductase (deaminating) (EC 1.4.1.20, 1.4.1.9), encoded by RLO149_c001460 or RLO149_c005390 or RLO149_c027470 or RLO149_c029680.
- H(+) + NADH(2-) + phenylacetaldehyde ⇌ 2-phenylethanol + NAD(+) in the intracellular. Phenylethylalcohol:NAD+ oxidoreductase (EC 1.1.1.1, 1.1.1.90), encoded by MetaCyc_GJEH_373_MONOMER or MetaCyc_GJEH_376_MONOMER or MetaCyc_GJEH_574_MONOMER or MetaCyc_GJEH_2218_MONOMER or MetaCyc_GJEH_2297_MONOMER.
- H(+) + NADH(2-) + acetyl-CoA(4-) ⇌ CoA + acetaldehyde + NAD(+) in the intracellular. acetaldehyde:NAD+ oxidoreductase (CoA-acetylating) (EC 1.2.1.10), encoded by MetaCyc_GJEH_1507_MONOMER.
- H2O + dioxygen + phenylethylamine ⇌ NH4(+) + hydrogen peroxide + phenylacetaldehyde in the intracellular. Phenethylamine:oxygen oxidoreductase (deaminating) (EC 1.4.3.21, 1.4.3.22, 1.4.3.4, 1.4.3.6), encoded by RLO149_c016630 or RLO149_c040730.
- H2O + D-phenylalanine zwitterion + an oxidized electron acceptor ⇌ NH4(+) + keto-phenylpyruvate + AH2 in the intracellular. D-phenylalanine:acceptor oxidoreductase (deaminating) (EC 1.4.99.1), encoded by RLO149_c000310 or RLO149_c028050.
- H(+) + H2O + 2-phenylacetamide ⇌ H(+) + NH4(+) + phenylacetate in the intracellular. 2-phenylacetamide amidohydrolase (EC 3.5.1.4), encoded by RLO149_c028370.
- H2O + dioxygen + L-phenylalanine ⇌ NH4(+) + keto-phenylpyruvate + hydrogen peroxide in the intracellular. L-Phenylalanine:oxygen oxidoreductase (deaminating) (EC 1.4.3.2), encoded by RLO149_c001460 or RLO149_c005390 or RLO149_c027470 or RLO149_c029680.
- 2-oxoglutarate + D-phenylalanine zwitterion ⇌ keto-phenylpyruvate + D-glutamate in the intracellular. D-Phenylalanine:2-oxoglutarate aminotransferase (EC 2.6.1.21), encoded by RLO149_c002100.
- pyruvate + L-phenylalanine ⇌ keto-phenylpyruvate + L-alanine zwitterion in the intracellular. L-phenylalanine:pyruvate aminotransferase (EC 2.6.1.58), encoded by RLO149_c001460 or RLO149_c005390 or RLO149_c027470 or RLO149_c029680.
- diphosphate(3-) + AMP + phenylacetyl-CoA(4-) ⇌ CoA + ATP + phenylacetate in the intracellular. Phenylacetate:CoA ligase (EC 6.2.1.-, 6.2.1.30), encoded by RLO149_c038340.
- dioxygen + L-phenylalanine ⇌ CO(2) + 2-phenylacetamide in the intracellular. L-Phenylalanine:oxygen 2-oxidoreductase (decarboxylating) (EC 1.11.1.21, 1.11.1.7), encoded by RLO149_c013290.
- H2O + 2-(1,2-epoxy-1,2-dihydrophenyl)acetyl-CoA + NADP(+) ⇌ H(+) + dioxygen + phenylacetyl-CoA(4-) + NADPH in the intracellular. phenylacetyl-CoA:oxygen oxidoreductase (1,2-epoxidizing) (EC 1.14.13.149), no gene assigned.
- benzoate + glycine ⇌ N-benzoylglycine + H2O in the intracellular. N-Benzoylglycine amidohydrolase (EC 3.5.1.32), encoded by RLO149_c023610 or RLO149_c025270 or MetaCyc_GJEH_2345_MONOMER or MetaCyc_GJEH_2511_MONOMER.
- oxepin-CoA ⇌ 2-(1,2-epoxy-1,2-dihydrophenyl)acetyl-CoA in the intracellular. 2-(1,2-epoxy-1,2-dihydrophenyl)acetyl-CoA isomerase (EC 5.3.3.18), encoded by RLO149_c024410 or MetaCyc_GJEH_2425_MONOMER.
- H2O + oxepin-CoA ⇌ 3-oxo-5,6-dehydrosuberyl-CoA semialdehyde in the intracellular. 2-oxepin-2(3H)-ylideneacetyl-CoA hydrolyase (EC 3.7.1.16), no gene assigned.
- H2O + 3-oxo-5,6-dehydrosuberyl-CoA semialdehyde + NADP(+) ⇌ 2 H(+) + 3-oxo-5,6-dehydrosuberyl-CoA + NADPH in the intracellular. 3-oxo-5,6-dehydrosuberyl-CoA semialdehyde:NADP+ oxidoreductase (EC 1.17.1.7), no gene assigned.
- CoA + 3-oxo-5,6-dehydrosuberyl-CoA ⇌ acetyl-CoA(4-) + 2,3-didehydroadipoyl-CoA in the intracellular. R09839, encoded by RLO149_c024410.
- diphosphate(3-) + AMP + 4-coumaroyl-CoA ⇌ CoA + ATP + trans-4-coumarate in the intracellular. 4-Coumarate:CoA ligase (AMP-forming) (EC 6.2.1.12), encoded by MetaCyc_GJEH_959_MONOMER.